A KEGG organism pathway
Organism: Sphaerotilus sulfidivorans (Prokaryotes > Bacteria > Betaproteobacteria > Sphaerotilus)
The steps and any description are KEGG's general ones. This genome's genes are matched to them by orthology.

Reaction sequence 1:
Step 1: IMP => Xanthosine 5'-phosphate. IMP + NAD+ + H2O <=> Xanthosine 5'-phosphate + NADH + H+ (R01130, EC 1.1.1.205). Catalysed by IMP dehydrogenase: guaB (EWH46_07445).
Step 2: Xanthosine 5'-phosphate => GMP. ATP + Xanthosine 5'-phosphate + Ammonia <=> AMP + Diphosphate + GMP (R01230, EC 6.3.5.2). Catalysed by GMP synthase (glutamine-hydrolysing): guaA (EWH46_07455). Alternatively: ATP + Xanthosine 5'-phosphate + L-Glutamine + H2O <=> AMP + Diphosphate + GMP + L-Glutamate (R01231, EC 6.3.5.2). Catalysed by GMP synthase (glutamine-hydrolysing): guaA.
Step 3: GMP <=> GDP. ATP + GMP <=> ADP + GDP (R00332, EC 2.7.4.8). Catalysed by guanylate kinase: EWH46_13205.
Step 4: GDP <=> GTP. ATP + GDP <=> ADP + GTP (R00330, EC 2.7.4.6). Catalysed by nucleoside-diphosphate kinase: EWH46_06745.

Reaction sequence 2:
Step 1: UMP <=> UDP. ATP + UMP <=> ADP + UDP (R00158, EC 2.7.4.22). Catalysed by uridylate kinase: EWH46_06875.
Step 2: UDP <=> UTP. ATP + UDP <=> ADP + UTP (R00156, EC 2.7.4.6). Catalysed by nucleoside-diphosphate kinase: EWH46_06745.
Step 3: UTP => CTP. ATP + UTP + Ammonia <=> ADP + Orthophosphate + CTP (R00571, EC 6.3.4.2). Catalysed by CTP synthase: EWH46_03815. Alternatively: ATP + UTP + L-Glutamine + H2O <=> ADP + Orthophosphate + CTP + L-Glutamate (R00573, EC 6.3.4.2). Catalysed by CTP synthase: EWH46_03815.
Step 4: CTP <=> CDP. ATP + CDP <=> ADP + CTP (R00570, EC 2.7.4.6). Catalysed by nucleoside-diphosphate kinase: EWH46_06745.

Reaction sequence 3 (genes listed for only part of it):
Step 1: AMP => IMP. Reaction R00181. No gene is listed for this step.
Step 2: IMP => Inosine. IMP + H2O <=> Inosine + Orthophosphate (R01126, EC 3.1.3.5). Catalysed by 5'-nucleotidase: EWH46_07640; 5'/3'-nucleotidase: surE (EWH46_06340); 5'-nucleotidase / UDP-sugar diphosphatase: EWH46_01435.
Step 3: From the substrate of step 1: AMP => Adenosine. AMP + H2O <=> Adenosine + Orthophosphate (R00183, EC 3.1.3.5). Catalysed by 5'-nucleotidase: EWH46_07640; 5'/3'-nucleotidase: surE; 5'-nucleotidase / UDP-sugar diphosphatase: EWH46_01435.
Step 4: Adenosine => Inosine. Adenosine + H2O <=> Inosine + Ammonia (R01560, EC 3.5.4.4). Catalysed by purine-nucleoside/S-methyl-5'-thioadenosine phosphorylase / adenosine deaminase: pgeF (EWH46_09605).
Step 5: Inosine <=> Hypoxanthine. Inosine + Orthophosphate <=> Hypoxanthine + alpha-D-Ribose 1-phosphate (R01863, EC 2.4.2.1). Catalysed by purine-nucleoside/S-methyl-5'-thioadenosine phosphorylase / adenosine deaminase: pgeF; purine/pyrimidine-nucleoside phosphorylase: EWH46_12940.
Step 6: Hypoxanthine => Xanthine. Hypoxanthine + NAD+ + H2O <=> Xanthine + NADH + H+ (R01768, EC 1.17.1.4). Catalysed by xanthine dehydrogenase small subunit: xdhA (EWH46_14105); xanthine dehydrogenase large subunit: xdhB (EWH46_14110).
Step 7: Xanthine => Urate. Xanthine + NAD+ + H2O <=> Urate + NADH + H+ (R02103, EC 1.17.1.4). Catalysed by xanthine dehydrogenase small subunit: xdhA; xanthine dehydrogenase large subunit: xdhB.

Reaction sequence 4:
Step 1: IMP => N6-(1,2-Dicarboxyethyl)-AMP. GTP + IMP + L-Aspartate <=> GDP + Orthophosphate + N6-(1,2-Dicarboxyethyl)-AMP (R01135, EC 6.3.4.4). Catalysed by adenylosuccinate synthase: EWH46_06820.
Step 2: N6-(1,2-Dicarboxyethyl)-AMP => AMP. N6-(1,2-Dicarboxyethyl)-AMP <=> Fumarate + AMP (R01083, EC 4.3.2.2). Catalysed by adenylosuccinate lyase: EWH46_01275.
Step 3: AMP <=> ADP. ATP + AMP <=> 2 ADP (R00127, EC 2.7.4.3). Catalysed by adenylate kinase: EWH46_05255.
Step 4: ADP <=> ATP. ATP + NDP <=> ADP + Nucleoside triphosphate (R00331, EC 2.7.4.6). Catalysed by nucleoside-diphosphate kinase: EWH46_06745.

Reaction sequence 5:
Step 1: GMP => Guanosine. GMP + H2O <=> Guanosine + Orthophosphate (R01227, EC 3.1.3.5). Catalysed by 5'-nucleotidase: EWH46_07640; 5'/3'-nucleotidase: surE; 5'-nucleotidase / UDP-sugar diphosphatase: EWH46_01435.
Step 2: Guanosine <=> Guanine. Guanosine + Orthophosphate <=> Guanine + alpha-D-Ribose 1-phosphate (R02147, EC 2.4.2.1). Catalysed by purine-nucleoside/S-methyl-5'-thioadenosine phosphorylase / adenosine deaminase: pgeF; purine/pyrimidine-nucleoside phosphorylase: EWH46_12940.
Step 3: Guanine => Xanthine. Guanine + H2O <=> Xanthine + Ammonia (R01676, EC 3.5.4.3). Catalysed by guanine deaminase: guaD (EWH46_14095).
Step 4: Xanthine => Urate. Reaction R02103 (xdhA, xdhB), as in step 7 of reaction sequence 3.

Reaction sequence 6:
Step 1: ADP => dADP. dADP + Thioredoxin disulfide + H2O <=> Thioredoxin + ADP (R02017, EC 1.17.4.1). Catalysed by ribonucleoside-diphosphate reductase alpha chain: EWH46_15695, EWH46_16665.
Step 2: dADP <=> dATP. ATP + dADP <=> ADP + dATP (R01137, EC 2.7.4.6). Catalysed by nucleoside-diphosphate kinase: EWH46_06745.
Step 3: New starting compound: GDP => dGDP. dGDP + Thioredoxin disulfide + H2O <=> GDP + Thioredoxin (R02019, EC 1.17.4.1). Catalysed by ribonucleoside-diphosphate reductase alpha chain: EWH46_15695, EWH46_16665.
Step 4: dGDP <=> dGTP. ATP + dGDP <=> ADP + dGTP (R01857, EC 2.7.4.6). Catalysed by nucleoside-diphosphate kinase: EWH46_06745.
Step 5: New starting compound: CDP => dCDP. dCDP + Thioredoxin disulfide + H2O <=> Thioredoxin + CDP (R02024, EC 1.17.4.1). Catalysed by ribonucleoside-diphosphate reductase alpha chain: EWH46_15695, EWH46_16665.
Step 6: dCDP <=> dCTP. ATP + dCDP <=> ADP + dCTP (R02326, EC 2.7.4.6). Catalysed by nucleoside-diphosphate kinase: EWH46_06745.
Step 7: New starting compound: UDP <=> dUDP. dUDP + Thioredoxin disulfide + H2O <=> Thioredoxin + UDP (R02018, EC 1.17.4.1). Catalysed by ribonucleoside-diphosphate reductase alpha chain: EWH46_15695, EWH46_16665.
Step 8: dUDP <=> dUTP. ATP + dUDP <=> ADP + dUTP (R02331, EC 2.7.4.6). Catalysed by nucleoside-diphosphate kinase: EWH46_06745.

Reaction sequence 7:
Step 1: UDP <=> dUDP. Reaction R02018 (EWH46_15695, EWH46_16665), as in step 7 of reaction sequence 6.
Step 2: dUDP <=> dUTP. Reaction R02331 (EWH46_06745), as in step 8 of reaction sequence 6.
Step 3: dUTP => dUMP. dUTP + H2O <=> dUMP + Diphosphate (R02100, EC 3.6.1.23). Catalysed by dUTP diphosphatase: EWH46_07840.
Step 4: dUMP => dTMP. dUMP + 5,10-Methylenetetrahydrofolate <=> Dihydrofolate + dTMP (R02101, EC 2.1.1.45). Catalysed by thymidylate synthase: EWH46_04585.
Step 5: dTMP => dTDP. ATP + dTMP <=> ADP + dTDP (R02094, EC 2.7.4.9). Catalysed by dTMP kinase: EWH46_08865.
Step 6: dTDP <=> dTTP. ATP + dTDP <=> ADP + dTTP (R02093, EC 2.7.4.6). Catalysed by nucleoside-diphosphate kinase: EWH46_06745.

Further reactions:
  AMP => Adenine. AMP + H2O <=> Adenine + D-Ribose 5-phosphate (R00182, EC 3.2.2.4). Catalysed by AMP nucleosidase: EWH46_01955.
  Adenine => Hypoxanthine. Adenine + H2O <=> Hypoxanthine + Ammonia (R01244, EC 3.5.4.2). Catalysed by adenine deaminase: EWH46_01895.
  GMP => IMP. IMP + Ammonia + NADP+ <=> GMP + NADPH + H+ (R01134, EC 1.7.1.7). Catalysed by GMP reductase: EWH46_04550.
  dGMP => Deoxyguanosine. dGMP + H2O <=> Deoxyguanosine + Orthophosphate (R01968, EC 3.1.3.5). Catalysed by 5'-nucleotidase: EWH46_07640; 5'/3'-nucleotidase: surE; 5'-nucleotidase / UDP-sugar diphosphatase: EWH46_01435.
  dGMP <=> dGDP. ATP + dGMP <=> ADP + dGDP (R02090, EC 2.7.4.8). Catalysed by guanylate kinase: EWH46_13205.
  Cytosine => Uracil. Cytosine + H2O <=> Uracil + Ammonia (R00974, EC 3.5.4.1). Catalysed by cytosine/creatinine deaminase: EWH46_00315.
  Uracil => UMP. UMP + Diphosphate <=> Uracil + 5-Phospho-alpha-D-ribose 1-diphosphate (R00966, EC 2.4.2.9). Catalysed by uracil phosphoribosyltransferase: EWH46_00325; pyrimidine operon attenuation protein / uracil phosphoribosyltransferase: pyrR (EWH46_01580).
  UMP => Uridine. UMP + H2O <=> Uridine + Orthophosphate (R00963, EC 3.1.3.5). Catalysed by 5'-nucleotidase: EWH46_07640; 5'/3'-nucleotidase: surE; 5'-nucleotidase / UDP-sugar diphosphatase: EWH46_01435.
  Uridine <=> Uracil. Uridine + Orthophosphate <=> Uracil + alpha-D-Ribose 1-phosphate (R01876, EC 2.4.2.2). Catalysed by purine/pyrimidine-nucleoside phosphorylase: EWH46_12940.
  CMP => Cytidine. CMP + H2O <=> Cytidine + Orthophosphate (R00511, EC 3.1.3.5). Catalysed by 5'-nucleotidase: EWH46_07640; 5'/3'-nucleotidase: surE; 5'-nucleotidase / UDP-sugar diphosphatase: EWH46_01435.
  Cytidine <=> Cytosine. Cytidine + Orthophosphate <=> Cytosine + alpha-D-Ribose 1-phosphate (R02296, EC 2.4.2.2). Catalysed by purine/pyrimidine-nucleoside phosphorylase: EWH46_12940.
  dUMP => dUDP. ATP + dUMP <=> ADP + dUDP (R02098, EC 2.7.4.9). Catalysed by dTMP kinase: EWH46_08865.
  dUMP => Deoxyuridine. dUMP + H2O <=> Deoxyuridine + Orthophosphate (R02102, EC 3.1.3.5). Catalysed by 5'-nucleotidase: EWH46_07640; 5'/3'-nucleotidase: surE; 5'-nucleotidase / UDP-sugar diphosphatase: EWH46_01435.
  dCMP => Deoxycytidine. dCMP + H2O <=> Deoxycytidine + Orthophosphate (R01664, EC 3.1.3.5). Catalysed by 5'-nucleotidase: EWH46_07640; 5'/3'-nucleotidase: surE; 5'-nucleotidase / UDP-sugar diphosphatase: EWH46_01435.
  dCTP => dUTP. dCTP + H2O <=> dUTP + Ammonia (R02325, EC 3.5.4.13). Catalysed by dCTP deaminase: EWH46_04890.
  dTMP => Thymidine. dTMP + H2O <=> Thymidine + Orthophosphate (R01569, EC 3.1.3.5). Catalysed by 5'-nucleotidase: EWH46_07640; 5'/3'-nucleotidase: surE; 5'-nucleotidase / UDP-sugar diphosphatase: EWH46_01435.
  Thymidine <=> Thymine. Thymidine + Orthophosphate <=> Thymine + 2-Deoxy-D-ribose 1-phosphate (R01570, EC 2.4.2.2). Catalysed by purine/pyrimidine-nucleoside phosphorylase: EWH46_12940.
  dTTP => dTMP. dTTP + H2O <=> dTMP + Diphosphate (R11323, EC 3.6.1.-). Catalysed by nucleoside triphosphate pyrophosphatase: EWH46_09745.
  Adenosine <=> AMP. ATP + Adenosine <=> ADP + AMP (R00185, EC 2.7.1.20). Catalysed by adenosine kinase: EWH46_16640.
  Adenosine <=> Adenine. Adenosine + Orthophosphate <=> Adenine + alpha-D-Ribose 1-phosphate (R01561, EC 2.4.2.1). Catalysed by purine-nucleoside/S-methyl-5'-thioadenosine phosphorylase / adenosine deaminase: pgeF; purine/pyrimidine-nucleoside phosphorylase: EWH46_12940.
  Xanthosine 5'-phosphate => Xanthosine. Xanthosine 5'-phosphate + H2O <=> Xanthosine + Orthophosphate (R02719, EC 3.1.3.5). Catalysed by 5'-nucleotidase: EWH46_07640; 5'/3'-nucleotidase: surE; 5'-nucleotidase / UDP-sugar diphosphatase: EWH46_01435.
  Xanthosine <=> Xanthine. Xanthosine + Orthophosphate <=> Xanthine + alpha-D-Ribose 1-phosphate (R02297, EC 2.4.2.1). Catalysed by purine/pyrimidine-nucleoside phosphorylase: EWH46_12940.
  UTP => UMP. UTP + H2O <=> UMP + Diphosphate (R00662, EC 3.6.1.-). Catalysed by nucleoside triphosphate pyrophosphatase: EWH46_09745.
  CTP => CMP. CTP + H2O <=> CMP + Diphosphate (R00515, EC 3.6.1.-). Catalysed by nucleoside triphosphate pyrophosphatase: EWH46_09745.
  XTP => Xanthosine 5'-phosphate. XTP + H2O <=> Xanthosine 5'-phosphate + Diphosphate (R02720, EC 3.6.1.66). Catalysed by XTP/dITP diphosphohydrolase: rdgB (EWH46_13230).
  dIDP <=> dITP. ATP + dIDP <=> ADP + dITP (R03530, EC 2.7.4.6). Catalysed by nucleoside-diphosphate kinase: EWH46_06745.
  dITP => 2'-Deoxyinosine 5'-phosphate. dITP + H2O <=> 2'-Deoxyinosine 5'-phosphate + Diphosphate (R03531, EC 3.6.1.66). Catalysed by XTP/dITP diphosphohydrolase: rdgB.
  2'-Deoxyinosine 5'-phosphate => Deoxyinosine. 2'-Deoxyinosine 5'-phosphate + H2O <=> Deoxyinosine + Orthophosphate (R12958, EC 3.1.3.5). Catalysed by 5'-nucleotidase: EWH46_07640; 5'/3'-nucleotidase: surE; 5'-nucleotidase / UDP-sugar diphosphatase: EWH46_01435.
  IDP <=> ITP. ATP + IDP <=> ADP + ITP (R00722, EC 2.7.4.6). Catalysed by nucleoside-diphosphate kinase: EWH46_06745.
  dAMP <=> dADP. ATP + dAMP <=> ADP + dADP (R01547, EC 2.7.4.3). Catalysed by adenylate kinase: EWH46_05255.
  dAMP => Deoxyadenosine. dAMP + H2O <=> Deoxyadenosine + Orthophosphate (R02088, EC 3.1.3.5). Catalysed by 5'-nucleotidase: EWH46_07640; 5'/3'-nucleotidase: surE; 5'-nucleotidase / UDP-sugar diphosphatase: EWH46_01435.

The pathway described above: Nucleotide metabolism - Sphaerotilus sulfidivorans
KEGG pathway snn01232
Class: Pathway map

Modules complete in this genome:
  Adenine ribonucleotide biosynthesis, IMP => ADP,ATP (M00049)
  Guanine ribonucleotide biosynthesis, IMP => GDP,GTP (M00050)
  Pyrimidine ribonucleotide biosynthesis, UMP => UDP/UTP,CDP/CTP (M00052)
  Guanine ribonucleotide degradation, GMP => Urate (M00959)
  Adenine ribonucleotide degradation, AMP => Urate (M00958)
